# Cysteine and methionine metabolism - Azoarcus olearius DQS-4
KEGG pathway aoa00270
Organism: Azoarcus olearius DQS-4 (Prokaryotes > Bacteria > Betaproteobacteria > Azoarcus)
Genes are placed on KEGG's reference pathway by orthology. The organism may not use every step.
Class: Metabolism > Amino acid metabolism

Cysteine and methionine are sulfur-containing amino acids. Cysteine is synthesized from serine through different pathways in different organism groups. In bacteria and plants, cysteine is converted from serine (via acetylserine) by transfer of hydrogen sulfide. In animals, methionine-derived homocysteine is used as sulfur source and its condensation product with serine (cystathionine) is converted to cysteine. Cysteine is metabolized to pyruvate in multiple routes. Methionine is an essential amino acid, which animals cannot synthesize. In bacteria and plants, methionine is synthesized from aspartate. S-Adenosylmethionine (SAM), synthesized from methionine and ATP, is a methyl group donor in many important transfer reactions including DNA methylation for regulation of gene expression. SAM may also be used to regenerate methionine in the methionine salvage pathway.

Cysteine biosynthesis, serine => cysteine (module M00021, complete in this genome):
1. L-Serine <=> O-Acetyl-L-serine. L-Serine + Acetyl-CoA <=> O-Acetyl-L-serine + CoA (R00586, EC 2.3.1.30). Catalysed by serine O-acetyltransferase: dqs_0560, dqs_0378, dqs_2174.
2. O-Acetyl-L-serine + Hydrogen sulfide => L-Cysteine. O-Acetyl-L-serine + Hydrogen sulfide <=> L-Cysteine + Acetate (R00897, EC 2.5.1.47). Catalysed by cysteine synthase: dqs_2543.

Methionine biosynthesis, aspartate => homoserine => methionine (module M00017, partly present):
1. L-Aspartate => 4-Phospho-L-aspartate. ATP + L-Aspartate <=> ADP + 4-Phospho-L-aspartate (R00480, EC 2.7.2.4). Catalysed by aspartate kinase: dqs_3247.
2. 4-Phospho-L-aspartate => L-Aspartate 4-semialdehyde. L-Aspartate 4-semialdehyde + Orthophosphate + NADP+ <=> 4-Phospho-L-aspartate + NADPH + H+ (R02291, EC 1.2.1.11). Catalysed by aspartate-semialdehyde dehydrogenase: dqs_1150.
3. L-Aspartate 4-semialdehyde <=> L-Homoserine. L-Homoserine + NAD+ <=> L-Aspartate 4-semialdehyde + NADH + H+ (R01773, EC 1.1.1.3). Catalysed by homoserine dehydrogenase: dqs_2210. Alternatively: L-Homoserine + NADP+ <=> L-Aspartate 4-semialdehyde + NADPH + H+ (R01775, EC 1.1.1.3). Catalysed by homoserine dehydrogenase: dqs_2210.
4. L-Homoserine <=> O-Succinyl-L-homoserine. Succinyl-CoA + L-Homoserine <=> CoA + O-Succinyl-L-homoserine (R01777, EC 2.3.1.46). Catalysed by homoserine O-acetyltransferase/O-succinyltransferase: dqs_4114.
5. O-Succinyl-L-homoserine => L-Cystathionine. Reaction R03260. No gene is listed for this step.
6. From the product of step 3: L-Homoserine => O-Phospho-L-homoserine. Reaction R01771. No gene is listed for this step.
7. O-Phospho-L-homoserine => L-Cystathionine. Reaction R13363. No gene is listed for this step.
8. L-Cystathionine => L-Homocysteine. L-Cystathionine + H2O <=> L-Homocysteine + Ammonia + Pyruvate (R01286, EC 4.4.1.13). Catalysed by cysteine-S-conjugate beta-lyase: dqs_3519.
9. L-Homocysteine => L-Methionine. 5-Methyltetrahydrofolate + L-Homocysteine <=> Tetrahydrofolate + L-Methionine (R00946, EC 2.1.1.13). Catalysed by 5-methyltetrahydrofolate--homocysteine methyltransferase: dqs_3877.

Methionine degradation (module M00035, partly present):
1. L-Methionine => S-Adenosyl-L-methionine. Orthophosphate + Diphosphate + S-Adenosyl-L-methionine <=> ATP + L-Methionine + H2O (R00177, EC 2.5.1.6). Catalysed by S-adenosylmethionine synthetase: dqs_0658.
2. S-Adenosyl-L-methionine => S-Adenosyl-L-homocysteine. Reaction R04858. No gene is listed for this step.
3. S-Adenosyl-L-homocysteine => L-Homocysteine. S-Adenosyl-L-homocysteine + H2O <=> Adenosine + L-Homocysteine (R00192, EC 3.13.2.1). Catalysed by adenosylhomocysteinase: dqs_0656.
4. L-Serine + L-Homocysteine => L-Cystathionine. Reaction R01290. No gene is listed for this step.

Further reactions:
  S-Adenosylmethioninamine => 5'-Methylthioadenosine. S-Adenosylmethioninamine + Putrescine <=> 5'-Methylthioadenosine + Spermidine (R01920, EC 2.5.1.16). Catalysed by spermidine synthase: dqs_4129, dqs_2179.
  5'-Methylthioadenosine => S-Methyl-5-thio-D-ribose 1-phosphate. 5'-Methylthioadenosine + Orthophosphate <=> Adenine + S-Methyl-5-thio-D-ribose 1-phosphate (R01402, EC 2.4.2.28). Catalysed by purine-nucleoside/S-methyl-5'-thioadenosine phosphorylase / adenosine deaminase: dqs_1121.
  S-Methyl-5-thio-D-ribose 1-phosphate <=> S-Methyl-5-thio-D-ribulose 1-phosphate (R04420, EC 5.3.1.23). Catalysed by methylthioribose-1-phosphate isomerase: dqs_3499.
  4-Methylthio-2-oxobutanoic acid => L-Methionine. 4-Methylthio-2-oxobutanoic acid + L-Glutamate <=> L-Methionine + 2-Oxoglutarate (R07396, EC 2.6.1.57). Catalysed by aromatic-amino-acid transaminase: dqs_1735.
  Methanethiol => L-Methionine. O-Acetyl-L-homoserine + Methanethiol <=> L-Methionine + Acetate (R00651, EC 2.5.1.49). Catalysed by O-acetylhomoserine (thiol)-lyase: dqs_2326, dqs_1546, dqs_0483.
  5'-Methylthioadenosine => 5'-S-Methyl-5'-thioinosine. 5'-Methylthioadenosine + H2O <=> 5'-S-Methyl-5'-thioinosine + Ammonia (R09660, EC 3.5.4.31). Catalysed by 5-methylthioadenosine/S-adenosylhomocysteine deaminase: dqs_2747.
  5'-S-Methyl-5'-thioinosine => S-Methyl-5-thio-D-ribose 1-phosphate. 5'-S-Methyl-5'-thioinosine + Orthophosphate <=> Hypoxanthine + S-Methyl-5-thio-D-ribose 1-phosphate (R09668, EC 2.4.2.44). Catalysed by 5'-methylthioinosine phosphorylase: dqs_2153.
  S-Inosyl-L-homocysteine => S-Adenosyl-L-homocysteine. S-Adenosyl-L-homocysteine + H2O <=> S-Inosyl-L-homocysteine + Ammonia (R00193, EC 3.5.4.28). Catalysed by 5-methylthioadenosine/S-adenosylhomocysteine deaminase: dqs_2747.
  L-Homoserine => O-Acetyl-L-homoserine. Acetyl-CoA + L-Homoserine <=> CoA + O-Acetyl-L-homoserine (R01776, EC 2.3.1.31). Catalysed by homoserine O-acetyltransferase/O-succinyltransferase: dqs_4114.
  O-Acetyl-L-homoserine => L-Homocysteine. O-Acetyl-L-homoserine + Hydrogen sulfide <=> L-Homocysteine + Acetate (R01287, EC 2.5.1.49). Catalysed by O-acetylhomoserine (thiol)-lyase: dqs_2326, dqs_1546, dqs_0483.
  O-Acetyl-L-homoserine => L-Homocysteine. O-Acetyl-L-homoserine + Thiosulfate + Thioredoxin + H+ <=> L-Homocysteine + Sulfite + Thioredoxin disulfide + Acetate (R02026). Catalysed by O-acetylhomoserine (thiol)-lyase: dqs_2326, dqs_1546, dqs_0483.
  2-Oxobutanoate <=> (S)-2-Aminobutanoate. (S)-2-Aminobutanoate + 2-Oxoglutarate <=> 2-Oxobutanoate + L-Glutamate (R10991, EC 2.6.1.42). Catalysed by branched-chain amino acid aminotransferase: dqs_0142, dqs_2910.
  (S)-2-Aminobutanoate => gamma-L-Glutamyl-L-2-aminobutyrate. ATP + L-Glutamate + (S)-2-Aminobutanoate <=> ADP + Orthophosphate + gamma-L-Glutamyl-L-2-aminobutyrate (R10993, EC 6.3.2.2). Catalysed by glutamate---cysteine ligase: dqs_3907.
  gamma-L-Glutamyl-L-2-aminobutyrate => Ophthalmate. ATP + gamma-L-Glutamyl-L-2-aminobutyrate + Glycine <=> ADP + Orthophosphate + Ophthalmate (R10994, EC 6.3.2.3). Catalysed by glutathione synthase: dqs_3906.
  O-Succinyl-L-homoserine => L-Homocysteine. O-Succinyl-L-homoserine + Hydrogen sulfide <=> L-Homocysteine + Succinate (R01288, EC 2.5.1.-). Catalysed by O-succinylhomoserine sulfhydrylase: dqs_1162.
  L-Cysteine <=> Pyruvate. L-Cysteine + H2O <=> Hydrogen sulfide + Pyruvate + Ammonia (R00782, EC 4.4.1.13). Catalysed by cysteine-S-conjugate beta-lyase: dqs_3519.
  Mercaptopyruvate => Pyruvate. Mercaptopyruvate + Thioredoxin <=> Hydrogen sulfide + Pyruvate + Thioredoxin disulfide (R03105, EC 2.8.1.2). Catalysed by thiosulfate/3-mercaptopyruvate sulfurtransferase: dqs_2502, dqs_2889.
  L-Cystine => Thiocysteine. L-Cystine + H2O <=> Pyruvate + Ammonia + Thiocysteine (R02408, EC 4.4.1.13). Catalysed by cysteine-S-conjugate beta-lyase: dqs_3519.
  O-Phospho-L-serine <=> 3-Phosphonooxypyruvate. O-Phospho-L-serine + 2-Oxoglutarate <=> 3-Phosphonooxypyruvate + L-Glutamate (R04173, EC 2.6.1.52). Catalysed by phosphoserine aminotransferase: dqs_1175.
  3-Phosphonooxypyruvate <=> 3-Phospho-D-glycerate. 3-Phospho-D-glycerate + NAD+ <=> 3-Phosphonooxypyruvate + NADH + H+ (R01513, EC 1.1.1.95). Catalysed by D-3-phosphoglycerate dehydrogenase / 2-oxoglutarate reductase: dqs_3230.
  O-Phospho-L-serine => L-Cysteine. O-Phospho-L-serine + Hydrogen sulfide <=> L-Cysteine + Orthophosphate (R07274, EC 2.5.1.47). Catalysed by cysteine synthase: dqs_2543.
  O-Acetyl-L-serine => S-Sulfo-L-cysteine. O-Acetyl-L-serine + Thiosulfate <=> S-Sulfo-L-cysteine + Acetate (R03132, EC 2.5.1.144). Catalysed by S-sulfo-L-cysteine synthase (O-acetyl-L-serine-dependent): dqs_1185.
  (2R)-3-Sulfolactate <=> 3-Sulfopyruvate. (2R)-3-Sulfolactate + NAD+ <=> 3-Sulfopyruvate + NADH + H+ (R07136, EC 1.1.1.37). Catalysed by malate dehydrogenase: dqs_1670.

Compounds on the reference map, across all species:
S-Adenosyl-L-methionine; S-Adenosyl-L-homocysteine; Pyruvate; L-Alanine; L-Aspartate; Glutathione; Sulfate; L-Serine; L-Methionine; Sulfite; L-Cysteine; 2-Oxobutanoate; L-Homocysteine; 5'-Methylthioadenosine; 3-Phospho-D-glycerate; L-Homoserine; Hydrogen sulfide; Methanethiol; L-Aspartate 4-semialdehyde; L-Cystine; L-Cysteate; 3-Sulfino-L-alanine; D-Cysteine; Mercaptopyruvate; O-Acetyl-L-serine; O-Phospho-L-serine; O-Acetyl-L-homoserine; O-Phospho-L-homoserine; O-Succinyl-L-homoserine; S-Adenosylmethioninamine; 4-Methylthio-2-oxobutanoic acid; 1-Aminocyclopropane-1-carboxylate; L-Homocystine; Thiocysteine; Dehydroalanine; L-Cystathionine; (S)-2-Aminobutanoate; L-Methionine S-oxide; 4-Phospho-L-aspartate; 5-Methylthio-D-ribose; N-Formylmethionine; 3-Phosphonooxypyruvate; S-Inosyl-L-homocysteine; S-Ribosyl-L-homocysteine; S-Methyl-5-thio-D-ribose 1-phosphate; S-Methyl-5-thio-D-ribulose 1-phosphate; Nicotianamine; Aminoacyl-L-methionine; S-Glutathionyl-L-cysteine; 3-Sulfinylpyruvate; 3-Sulfopyruvate; 3-Mercaptolactate; S-Sulfo-L-cysteine; Ethylene; 3-(Methylthio)propanoate; Sulfur dioxide; 1-Deoxy-D-xylulose 5-phosphate; HSO3-; (S)-3-Sulfolactate; (2R)-3-Sulfolactate; 1,2-Dihydroxy-5-(methylthio)pent-1-en-3-one; 2,3-Diketo-5-methylthiopentyl-1-phosphate; 2-Hydroxy-3-keto-5-methylthiopentenyl-1-phosphate; N-Acyl-L-homoserine lactone; 5'-S-Methyl-5'-thioinosine; gamma-L-Glutamyl-L-2-aminobutyrate; Ophthalmate; S-Methyl-1-thio-D-xylulose 5-phosphate

Modules complete in this genome:
  Cysteine biosynthesis, serine => cysteine (M00021)

Related pathways:
  Glycolysis / Gluconeogenesis; Alanine, aspartate and glutamate metabolism; Glycine, serine and threonine metabolism; Valine, leucine and isoleucine biosynthesis; Taurine and hypotaurine metabolism; Glutathione metabolism; Pyruvate metabolism; Propanoate metabolism; Pantothenate and CoA biosynthesis; Terpenoid backbone biosynthesis; Sulfur metabolism
